KBase model GCF_000011545.1: Fatty acid biosynthesis
Organism: Burkholderia pseudomallei K96243
29 reactions and 39 genes.
The model file names no subsystems; reactions are grouped by the subsystem or pathway that their identifiers have in BiGG, VMH, KEGG or MetaCyc, so a group may be only a fragment of its pathway.

1. biotin-carboxyl-carrier-protein:carbon-dioxide ligase (ADP-forming) (rxn06672_c0), EC 6.3.4.14
   ATP + H2CO3 + Holo-[carboxylase] ⇌ ADP + Phosphate + H+ + Carboxybiotin-carboxyl-carrier protein  (cytosol)
   Genes: BPSL2984 and BPSL2983

2. Dodecanoyl-[acyl-carrier protein]:malonyl-CoA C-acyltransferase(decarboxylating, oxoacyl- and enoyl-reducing) (rxn05324_c0), EC 1.3.1.9, 2.3.1.86
   NADH + 2 H+ + (2E)-Dodecenoyl-[acp] → NAD + Dodecanoyl-ACP  (cytosol)
   Genes: BPSL2204 and BPSS0721

3. dodecanoyl-[acyl-carrier-protein]:malonyl-[acyl-carrier-protein] C-acyltransferase (decarboxylating) (rxn05345_c0), EC 2.3.1.179, 2.3.1.180, 2.3.1.41
   Dodecanoyl-ACP + Malonyl-acyl-carrierprotein- → CO2 + 3-oxotetradecanoyl-acp + ACP  (cytosol)
   Genes: BPSL2442 and BPSL3326 and BPSL2438 and BPSL3324 and BPSS0998

4. (3R)-3-Hydroxytetradecanoyl-[acyl-carrier-protein]:NADP+ oxidoreductase (rxn05342_c0), EC 1.1.1.100, 2.3.1.85, 2.3.1.86
   NADP + HMA ⇌ NADPH + 3-oxotetradecanoyl-acp  (cytosol)
   Genes: BPSL2440 and BPSS2068

5. [Acyl-carrier-protein] acetyltransferase (rxn05458_c0)
   CoA + H+ + hexadecanoyl-acp ⇌ Palmitoyl-CoA + ACP  (cytosol)
   Genes: BPSL1335 and BPSS0300 and BPSL2441 and BPSL1712 and BPSS1004 and BPSS1170 and BPSS1172

6. Malonyl-CoA:[acyl-carrier-protein] S-malonyltransferase (rxn05465_c0), EC 2.3.1.39, 2.3.1.85, 2.3.1.86
   H+ + Malonyl-CoA + ACP ⇌ CoA + Malonyl-acyl-carrierprotein-  (cytosol)
   Genes: BPSL1335 and BPSS0300 and BPSL2441 and BPSL1712 and BPSS1004 and BPSS1170 and BPSS1172

7. butyryl-[acyl-carrier protein]:malonyl-[acyl-carrier-protein] C-acyltransferase (decarboxylating) (rxn05346_c0), EC 2.3.1.179, 2.3.1.180, 2.3.1.41
   Butyryl-ACP + Malonyl-acyl-carrierprotein- → CO2 + 3-Oxohexanoyl-[acp] + ACP  (cytosol)
   Genes: BPSL2442 and BPSL2438 and BPSS0998 and BPSL3324 and BPSL3326

8. (3R)-3-Hydroxyhexanoyl-[acyl-carrier-protein]:NADP+ oxidoreductase (rxn05337_c0), EC 1.1.1.100, 2.3.1.85, 2.3.1.86
   NADP + D-3-Hydroxyhexanoyl-[acp] ⇌ NADPH + 3-Oxohexanoyl-[acp]  (cytosol)
   Genes: BPSL2440 and BPSS2068

9. acetyl-CoA:[acyl-carrier-protein] S-acetyltransferase (rxn05349_c0), EC 2.3.1.179, 2.3.1.180, 2.3.1.38
   Acetyl-CoA + ACP ⇌ CoA + Acetyl-ACP  (cytosol)
   Genes: BPSL2442 and BPSL3326 and BPSL2438 and BPSL3324 and BPSS0998

10. Acyl-[acyl-carrier-protein]:malonyl-[acyl-carrier-protein] C-acyltransferase (decarboxylating) (rxn05347_c0), EC 2.3.1.179, 2.3.1.180, 2.3.1.41
   Malonyl-acyl-carrierprotein- + Acetyl-ACP → CO2 + Acetoacetyl-ACP + ACP  (cytosol)
   Genes: BPSL2442 and BPSL2438 and BPSS0998 and BPSL3324 and BPSL3326

11. (3R)-3-Hydroxybutanoyl-[acyl-carrier protein]:NADP+ oxidoreductase (rxn05339_c0), EC 1.1.1.100, 2.3.1.85, 2.3.1.86
   NADP + (R)-3-Hydroxybutanoyl-[acyl-carrier protein] ⇌ NADPH + Acetoacetyl-ACP  (cytosol)
   Genes: BPSL2440 and BPSS2068

12. hexanoyl-[acyl-carrier protein]:malonyl-[acyl-carrier-protein] C-acyltransferase (decarboxylating) (rxn05350_c0), EC 2.3.1.179, 2.3.1.180, 2.3.1.41
   H+ + Hexanoyl-ACP + Malonyl-acyl-carrierprotein- → CO2 + 3-oxooctanoyl-acp + ACP  (cytosol)
   Genes: BPSL2442 and BPSL3326 and BPSL2438 and BPSL3324 and BPSS0998

13. (3R)-3-Hydroxyoctanoyl-[acyl-carrier-protein]:NADP+ oxidoreductase (rxn05341_c0), EC 1.1.1.100, 2.3.1.85, 2.3.1.86
   NADP + (R)-3-Hydroxyoctanoyl-[acyl-carrier protein] ⇌ NADPH + H+ + 3-oxooctanoyl-acp  (cytosol)
   Genes: BPSL2440 and BPSS2068

14. Decanoyl-[acyl-carrier protein]:malonyl-[acyl-carrier-protein] C-acyltransferase (decarboxylating) (rxn05348_c0), EC 2.3.1.179, 2.3.1.180, 2.3.1.41
   Decanoyl-ACP + Malonyl-acyl-carrierprotein- → CO2 + 3-oxododecanoyl-acp + ACP  (cytosol)
   Genes: BPSL2442 and BPSL3326 and BPSL2438 and BPSL3324 and BPSS0998

15. (3R)-3-Hydroxydodecanoyl-[acyl-carrier-protein]:NADP+ oxidoreductase (rxn05340_c0), EC 1.1.1.100, 2.3.1.85, 2.3.1.86
   NADP + D-3-Hydroxydodecanoyl-[acp] ⇌ NADPH + 3-oxododecanoyl-acp  (cytosol)
   Genes: BPSL2440 and BPSS2068

16. Tetradecanoyl-[acyl-carrier protein]:malonyl-[acyl-carrier-protein] C-acyltransferase (decarboxylating) (rxn05344_c0), EC 2.3.1.179, 2.3.1.180, 2.3.1.41
   Myristoyl-ACP + Malonyl-acyl-carrierprotein- → CO2 + 3-oxohexadecanoyl-acp + ACP  (cytosol)
   Genes: BPSL2442 and BPSL3326 and BPSL2438 and BPSL3324 and BPSS0998

17. (3R)-3-Hydroxypalmitoyl-[acyl-carrier-protein]:NADP+ oxidoreductase (rxn05336_c0), EC 1.1.1.100, 2.3.1.85, 2.3.1.86
   NADP + R-3-hydroxypalmitoyl-acyl-carrierprotein- ⇌ NADPH + 3-oxohexadecanoyl-acp  (cytosol)
   Genes: BPSL2440 and BPSS2068

18. Octanoyl-[acyl-carrier protein]:malonyl-[acyl-carrier-protein] C-acyltransferase (decarboxylating) (rxn05343_c0), EC 2.3.1.179, 2.3.1.180, 2.3.1.41
   Octanoyl-ACP + Malonyl-acyl-carrierprotein- → CO2 + 3-oxodecanoyl-acp + ACP  (cytosol)
   Genes: BPSL2442 and BPSL2438 and BPSS0998 and BPSL3324 and BPSL3326

19. (3R)-3-Hydroxydecanoyl-[acyl-carrier-protein]:NADP+ oxidoreductase (rxn05338_c0), EC 1.1.1.100, 2.3.1.85, 2.3.1.86
   NADP + (R)-3-Hydroxydecanoyl-[acyl-carrier protein] ⇌ NADPH + H+ + 3-oxodecanoyl-acp  (cytosol)
   Genes: BPSL2440 and BPSS2068

20. Decanoyl-[acyl-carrier protein]:malonyl-CoA C-acyltransferase(decarboxylating, oxoacyl- and enoyl-reducing) (rxn05327_c0), EC 1.3.1.9, 2.3.1.86
   NADH + 2 H+ + (2E)-Decenoyl-[acp] → NAD + Decanoyl-ACP  (cytosol)
   Genes: BPSL2204 and BPSS0721

21. Butyryl-[acyl-carrier protein]:malonyl-CoA C-acyltransferase(decarboxylating, oxoacyl- and enoyl-reducing) (rxn05322_c0), EC 1.3.1.9, 2.3.1.86
   NADH + 2 H+ + But-2-enoyl-[acyl-carrier protein] → NAD + Butyryl-ACP  (cytosol)
   Genes: BPSL2204 and BPSS0721

22. rxn07579 (rxn07579_c0), EC 1.3.1.-, 1.3.1.9
   NADH + H+ + (2E)-Octadecenoyl-[acp] ⇌ NAD + Stearoyl-[acyl-carrier protein]  (cytosol)
   Genes: BPSL2204 and BPSS0721

23. fatty-acid--CoA ligase (hexadecenoate), peroxisomal (rxn09450_c0)
   ATP + CoA + hexadecenoate → PPi + AMP + Hexadecenoyl-CoA  (cytosol)
   Genes: BPSL3394 and BPSS0302 and BPSS1194 and BPSS1568 and BPSS0486 and BPSS1815 and BPSL1883 and BPSS2036 and BPSS0299 and BPSL3387 and BPSL0864 and BPSS1274 and BPSL3037 and BPSL0485 and BPSS1193 and BPSS2042 and BPSL0493 and BPSL1734 and BPSS0584

24. Octanoyl-[acyl-carrier protein]:malonyl-CoA C-acyltransferase(decarboxylating, oxoacyl- and enoyl-reducing) (rxn05325_c0), EC 1.3.1.9, 2.3.1.86
   NADH + H+ + (2E)-Octenoyl-[acp] → NAD + Octanoyl-ACP  (cytosol)
   Genes: BPSL2204 and BPSS0721

25. Palmitate:CoA ligase (AMP-forming) (rxn00947_c0), EC 6.2.1.3
   ATP + CoA + Palmitate → PPi + AMP + H+ + Palmitoyl-CoA  (cytosol)
   Genes: BPSL3394 and BPSS1194 and BPSS0302 and BPSL0485 and BPSS0486 and BPSL0864 and BPSL3387 and BPSS2036 and BPSS0299 and BPSS1815 and BPSL1883 and BPSL1734 and BPSS1274 and BPSL3037 and BPSS1568 and BPSS1193 and BPSS2042 and BPSL0493 and BPSS0584

26. Acetyl-CoA:carbon-dioxide ligase (ADP-forming) (rxn00533_c0), EC 6.4.1.2
   ATP + Acetyl-CoA + H2CO3 ⇌ ADP + Phosphate + H+ + Malonyl-CoA  (cytosol)
   Genes: BPSS0196 or BPSS0197

27. Hexadecanoyl-[acyl-carrier protein]:malonyl-CoA C-acyltransferase(decarboxylating, oxoacyl- and enoyl-reducing) (rxn05328_c0), EC 1.3.1.9, 2.3.1.86
   NADH + H+ + (2E)-Hexadecenoyl-[acp] → NAD + hexadecanoyl-acp  (cytosol)
   Genes: BPSL2204 and BPSS0721

28. Tetradecanoyl-[acyl-carrier protein]:malonyl-CoA C-acyltransferase(decarboxylating, oxoacyl- and enoyl-reducing) (rxn05323_c0), EC 1.3.1.9, 2.3.1.86
   NADH + 2 H+ + (2E)-Tetradecenoyl-[acp] → NAD + Myristoyl-ACP  (cytosol)
   Genes: BPSL2204 and BPSS0721

29. Hexanoyl-[acyl-carrier protein]:malonyl-CoA C-acyltransferase(decarboxylating, oxoacyl- and enoyl-reducing) (rxn05326_c0), EC 1.3.1.9, 2.3.1.86
   NADH + H+ + (2E)-Hexenoyl-[acp] → NAD + Hexanoyl-ACP  (cytosol)
   Genes: BPSL2204 and BPSS0721